Anaeromyxobacter_dehalogenans_2CP-C_SEED_model (yw595/SEED): Threonine degradation
Organism: Anaeromyxobacter dehalogenans
3 reactions and 3 genes.

1. L-Threonine acetaldehyde-lyase (rxn00541), EC 4.1.2.5
   L-Threonine <-> Glycine + Acetaldehyde  (cytosol)
   Genes: peg.939

2. Succinyl-CoA:glycine C-succinyl-transferase(decarboxylating) (rxn00274), EC 2.3.1.37
   Acetyl-CoA + Glycine <-> CoA + L-2-Amino-acetoacetate  (cytosol)
   Genes: peg.2086

3. L-Threonine:NAD+ oxidoreductase (rxn01068), EC 1.1.1.103
   NAD + L-Threonine <-> NADH + H+ + L-2-Amino-acetoacetate  (cytosol)
   Genes: peg.2087

Genes: peg.939, peg.2086, peg.2087